One subsystem of EMBL GEMs Bartonella quintana str Toulouse, a genome-scale metabolic model of Bartonella quintana str Toulouse: 10 reactions and 9 genes.
The model file names no subsystems; reactions are grouped by the subsystem or pathway that their identifiers have in BiGG, VMH, KEGG or MetaCyc, so a group may be only a fragment of its pathway.

1. Aspartate-semialdehyde dehydrogenase, EC 1.2.1.11
   L-Aspartate 4-semialdehyde + Nicotinamide adenine dinucleotide phosphate + Phosphate ⇌ 4-Phospho-L-aspartate + H+ + Nicotinamide adenine dinucleotide phosphate - reduced  (cytosol)
   Genes: WP_011179701.1

2. Aspartate kinase, EC 2.7.2.4
   L-Aspartate + ATP ⇌ 4-Phospho-L-aspartate + ADP  (cytosol)
   Genes: WP_011179103.1

3. L-allo-threonine dehydrogenase, EC 1.1.1.381
   L-Allo-threonine + Nicotinamide adenine dinucleotide phosphate ⇌ L-2-Amino-3-oxobutanoate + H+ + Nicotinamide adenine dinucleotide phosphate - reduced  (cytosol)

4. Dihydrodipicolinate synthase
   L-Aspartate 4-semialdehyde + Pyruvate → 2,3-Dihydrodipicolinate + H+ + 2 H2O  (cytosol)
   Genes: WP_011179207.1

5. Dihydrodipicolinate reductase (NADPH), EC 1.3.1.26
   2,3-Dihydrodipicolinate + H+ + Nicotinamide adenine dinucleotide phosphate - reduced → Nicotinamide adenine dinucleotide phosphate + 2,3,4,5-Tetrahydrodipicolinate  (cytosol)
   Genes: WP_011179680.1

6. Tetrahydrodipicolinate succinylase, EC 2.3.1.117
   H2O + Succinyl-CoA + 2,3,4,5-Tetrahydrodipicolinate → Coenzyme A + N-Succinyl-2-L-amino-6-oxoheptanedioate  (cytosol)
   Genes: WP_011178899.1

7. Succinyldiaminopimelate transaminase, EC 2.6.1.17
   2-Oxoglutarate + N-Succinyl-LL-2,6-diaminoheptanedioate ⇌ L-Glutamate + N-Succinyl-2-L-amino-6-oxoheptanedioate  (cytosol)
   Genes: WP_011178930.1

8. Succinyl-diaminopimelate desuccinylase, EC 3.5.1.18
   H2O + N-Succinyl-LL-2,6-diaminoheptanedioate → LL-2,6-Diaminoheptanedioate + Succinate  (cytosol)
   Genes: WP_011178881.1

9. Diaminopimelate epimerase, EC 5.1.1.7
   LL-2,6-Diaminoheptanedioate ⇌ Meso-2,6-Diaminoheptanedioate  (cytosol)
   Genes: WP_011179960.1

10. Diaminopimelate decarboxylase, EC 4.1.1.20
   Meso-2,6-Diaminoheptanedioate + H+ → CO2 + L-Lysine  (cytosol)
   Genes: WP_011179927.1

Subsystem: Threonine and Lysine Metabolism